# Metabolic pathways - Xenorhabdus nematophila ATCC 19061 (part 7 of 8)
KEGG pathway xne01100
Organism: Xenorhabdus nematophila ATCC 19061 (Prokaryotes > Bacteria > Enterobacteria > Xenorhabdus)
Derived from the reference map by orthology, which does not show that the pathway is active here.

Further reactions
* IMP <=> Hypoxanthine. IMP + Diphosphate <=> Hypoxanthine + 5-Phospho-alpha-D-ribose 1-diphosphate (R01132, EC 2.4.2.8). Catalysed by hypoxanthine phosphoribosyltransferase: hpt.
* Dimethylallyl diphosphate <=> tRNA containing 6-isopentenyladenosine. Dimethylallyl diphosphate + tRNA adenine <=> Diphosphate + tRNA containing 6-isopentenyladenosine (R01122, EC 2.5.1.75). Catalysed by tRNA dimethylallyltransferase: miaA (XNC1_0454).
* 3-Methyl-2-oxobutanoic acid <=> L-Valine. L-Valine + Pyruvate <=> 3-Methyl-2-oxobutanoic acid + L-Alanine (R01215, EC 2.6.1.66). Catalysed by valine--pyruvate aminotransferase: avtA (XNC1_4500); alanine-synthesizing transaminase: yfbQ.
* 3-Methyl-2-oxobutanoic acid <=> [Dihydrolipoyllysine-residue (2-methylpropanoyl)transferase] S-(2-methylpropanoyl)dihydrolipoyllysine. 3-Methyl-2-oxobutanoic acid + Enzyme N6-(lipoyl)lysine <=> [Dihydrolipoyllysine-residue (2-methylpropanoyl)transferase] S-(2-methylpropanoyl)dihydrolipoyllysine + CO2 (R01701, EC 1.2.4.4). Catalysed by 2-oxoisovalerate dehydrogenase E1 component: XNC1_1758.
* 2-Oxobutanoate <=> Propanoyl-CoA. 2-Oxobutanoate + CoA <=> Propanoyl-CoA + Formate (R06987, EC 2.3.1.54). Catalysed by formate C-acetyltransferase: pflB.
* 2-Oxobutanoate <=> 2-(alpha-Hydroxypropyl)thiamine diphosphate. 2-Oxobutanoate + Thiamin diphosphate <=> 2-(alpha-Hydroxypropyl)thiamine diphosphate + CO2 (R10996, EC 1.2.4.4). Catalysed by 2-oxoisovalerate dehydrogenase E1 component: XNC1_1758.
* 2-(alpha-Hydroxypropyl)thiamine diphosphate <=> Enzyme N6-(S-propyldihydrolipoyl)lysine. 2-(alpha-Hydroxypropyl)thiamine diphosphate + Enzyme N6-(lipoyl)lysine <=> Enzyme N6-(S-propyldihydrolipoyl)lysine + Thiamin diphosphate (R10997, EC 1.2.4.4). Catalysed by 2-oxoisovalerate dehydrogenase E1 component: XNC1_1758.
* (S)-3-Methyl-2-oxopentanoic acid <=> [Dihydrolipoyllysine-residue (2-methylpropanoyl)transferase] S-(2-methylbutanoyl)dihydrolipoyllysine. (S)-3-Methyl-2-oxopentanoic acid + Enzyme N6-(lipoyl)lysine <=> [Dihydrolipoyllysine-residue (2-methylpropanoyl)transferase] S-(2-methylbutanoyl)dihydrolipoyllysine + CO2 (R04225, EC 1.2.4.4). Catalysed by 2-oxoisovalerate dehydrogenase E1 component: XNC1_1758.
* D-Fructose <=> D-Fructose 6-phosphate. ATP + D-Fructose <=> ADP + D-Fructose 6-phosphate (R00760, EC 2.7.1.4). Catalysed by fructokinase: mak (XNC1_3777).
* D-Fructose 1-phosphate <=> Glycerone phosphate. D-Fructose 1-phosphate <=> Glycerone phosphate + D-Glyceraldehyde (R02568, EC 4.1.2.13). Catalysed by fructose-bisphosphate aldolase, class II: fbaA; fructose-bisphosphate aldolase, class I: fbaB.
* D-Fructose 1-phosphate <=> D-Fructose 1,6-bisphosphate. ATP + D-Fructose 1-phosphate <=> ADP + D-Fructose 1,6-bisphosphate (R13203, EC 2.7.1.56). Catalysed by 1-phosphofructokinase: fruK (XNC1_2766).
* D-Mannose <=> D-Mannose 6-phosphate. Protein N(pi)-phospho-L-histidine + D-Mannose <=> Protein histidine + D-Mannose 6-phosphate (R02630, EC 2.7.1.191). Catalysed by mannose PTS system EIIAB component: manX (XNC1_1932); mannose PTS system EIIC component: manY (XNC1_1933); mannose PTS system EIID component: manZ (XNC1_1934).
* beta-D-Glucose <=> beta-D-Glucose 6-phosphate. ATP + beta-D-Glucose <=> ADP + beta-D-Glucose 6-phosphate (R01600, EC 2.7.1.2). Catalysed by glucokinase: glk.
* alpha-D-Glucose 6-phosphate <=> alpha-D-Glucose. Protein N(pi)-phospho-L-histidine + D-Glucose <=> Protein histidine + alpha-D-Glucose 6-phosphate (R02738, EC 2.7.1.199). Catalysed by sugar PTS system EIIA component: crr (XNC1_3216).
* CTP <=> CMP. CTP + H2O <=> CMP + Diphosphate (R00515, EC 3.6.1.9, 3.6.1.-). Catalysed by nucleoside triphosphate diphosphatase: XNC1_0881; nucleoside triphosphate pyrophosphatase: XNC1_0787.
* CMP <=> Cytidine. CMP + H2O <=> Cytidine + Orthophosphate (R00511, EC 3.1.3.5). Catalysed by 5'/3'-nucleotidase: surE; 5'-nucleotidase / UDP-sugar diphosphatase: ushA.
* Cytidine <=> Uridine. Cytidine + H2O <=> Uridine + Ammonia (R01878, EC 3.5.4.5). Catalysed by cytidine deaminase: cdd (XNC1_1493).
* Uridine <=> Uracil. Uridine + H2O <=> Uracil + D-Ribose (R01080, EC 3.2.2.3). Catalysed by inosine/uridine nucleosidase: rihB.
* Uracil <=> Pseudouridine 5'-phosphate. Uracil + D-Ribose 5-phosphate <=> Pseudouridine 5'-phosphate + H2O (R01055, EC 4.2.1.70). Catalysed by pseudouridylate synthase: XNC1_2070.
* CMP <=> Cytidine. ATP + Cytidine <=> ADP + CMP (R00513, EC 2.7.1.48). Catalysed by uridine kinase: udk (XNC1_1498).
* CMP <=> Cytidine. UTP + Cytidine <=> UDP + CMP (R00516). Catalysed by uridine kinase: udk.
* CMP <=> Cytidine. GTP + Cytidine <=> GDP + CMP (R00517, EC 2.7.1.48). Catalysed by uridine kinase: udk.
* CMP <=> Cytidine. dATP + Cytidine <=> dADP + CMP (R01548). Catalysed by uridine kinase: udk.
* CMP <=> Cytidine. dGTP + Cytidine <=> dGDP + CMP (R02091). Catalysed by uridine kinase: udk.
* CMP <=> Cytidine. dCTP + Cytidine <=> dCDP + CMP (R02371). Catalysed by uridine kinase: udk.
* CMP <=> Cytidine. dUTP + Cytidine <=> dUDP + CMP (R02372). Catalysed by uridine kinase: udk.
* CDP <=> CMP. ATP + CMP <=> ADP + CDP (R00512, EC 2.7.4.25). Catalysed by CMP/dCMP kinase: cmk (XNC1_1564).
* dCTP <=> dUTP. dCTP + H2O <=> dUTP + Ammonia (R02325, EC 3.5.4.13). Catalysed by dCTP deaminase: dcd (XNC1_1499).
* dUDP <=> dUMP. ATP + dUMP <=> ADP + dUDP (R02098, EC 2.7.4.9). Catalysed by dTMP kinase: tmk.
* dUTP <=> UTP. UTP + Formate <=> dUTP + CO2 + H2O (R11635, EC 1.1.98.6). Catalysed by ribonucleoside-triphosphate reductase (formate): nrdD.
* CTP <=> dCTP. CTP + Formate <=> dCTP + CO2 + H2O (R11636, EC 1.1.98.6). Catalysed by ribonucleoside-triphosphate reductase (formate): nrdD.
* L-Lysine <=> (3S)-3,6-Diaminohexanoate (R00461, EC 5.4.3.2). Catalysed by lysine 2,3-aminomutase: XNC1_1003, XNC1_2153.
* L-Serine <=> D-Serine (R00589, EC 5.1.1.10). Catalysed by amino-acid racemase: XNC1_4208.
* L-Serine <=> Dehydroalanine. L-Serine <=> Dehydroalanine + H2O (R00590, EC 4.3.1.17). Catalysed by L-serine dehydratase: sdaA.
* L-Serine <=> 5,10-Methylenetetrahydromethanopterin. L-Serine + 5,6,7,8-Tetrahydromethanopterin <=> 5,10-Methylenetetrahydromethanopterin + Glycine + H2O (R09099, EC 2.1.2.1). Catalysed by glycine hydroxymethyltransferase: glyA.
* Chitin <=> N-Acetyl-D-glucosamine. Chitin + H2O <=> N-Acetyl-D-glucosamine + Chitin (R01206, EC 3.2.1.14). Catalysed by chitinase: XNC1_2562.
* Chitin <=> Chitobiose. Chitin + H2O <=> Chitobiose + Chitin (R02334, EC 3.2.1.14). Catalysed by chitinase: XNC1_2562.
* Chitobiose <=> N-Acetyl-D-glucosamine. Chitobiose + H2O <=> 2 N-Acetyl-D-glucosamine (R00022, EC 3.2.1.52). Catalysed by beta-N-acetylhexosaminidase: nagZ (XNC1_2724); hexosaminidase: XNC1_1359.
* Uroporphyrinogen I <=> Coproporphyrinogen I. Uroporphyrinogen I <=> Coproporphyrinogen I + 4 CO2 (R04972, EC 4.1.1.37). Catalysed by uroporphyrinogen decarboxylase: hemE.
* Heme <=> Heme O. Heme + H2O + trans,trans-Farnesyl diphosphate <=> Heme O + Diphosphate (R07411, EC 2.5.1.141). Catalysed by heme o synthase: cyoE (XNC1_0994).
* Hydroxyproline <=> L-1-Pyrroline-3-hydroxy-5-carboxylate. Hydroxyproline + NAD+ <=> L-1-Pyrroline-3-hydroxy-5-carboxylate + NADH + H+ (R03291, EC 1.5.1.2). Catalysed by pyrroline-5-carboxylate reductase: proC.
* Hydroxyproline <=> L-1-Pyrroline-3-hydroxy-5-carboxylate. Hydroxyproline + NADP+ <=> L-1-Pyrroline-3-hydroxy-5-carboxylate + NADPH + H+ (R03293, EC 1.5.1.2). Catalysed by pyrroline-5-carboxylate reductase: proC.
* alpha-D-Ribose 1-phosphate <=> D-Ribose 5-phosphate (R01057, EC 5.4.2.2, 5.4.2.7). Catalysed by phosphoglucomutase: pgm; phosphopentomutase: deoB (XNC1_3806).
* UMP <=> UTP. UTP + H2O <=> UMP + Diphosphate (R00662, EC 3.6.1.9, 3.6.1.-). Catalysed by nucleoside triphosphate diphosphatase: XNC1_0881; nucleoside triphosphate pyrophosphatase: XNC1_0787.
* UMP <=> Uridine. UMP + H2O <=> Uridine + Orthophosphate (R00963, EC 3.1.3.5). Catalysed by 5'/3'-nucleotidase: surE; 5'-nucleotidase / UDP-sugar diphosphatase: ushA.
* UMP <=> Uracil. UMP + Diphosphate <=> Uracil + 5-Phospho-alpha-D-ribose 1-diphosphate (R00966, EC 2.4.2.9). Catalysed by uracil phosphoribosyltransferase: upp (XNC1_2672).
* UMP <=> Uridine. UTP + Uridine <=> UDP + UMP (R00967). Catalysed by uridine kinase: udk.
* UMP <=> Uridine. GTP + Uridine <=> GDP + UMP (R00968, EC 2.7.1.48). Catalysed by uridine kinase: udk.
* UMP <=> Uridine. ITP + Uridine <=> IDP + UMP (R00970). Catalysed by uridine kinase: udk.
* UMP <=> Uridine. dGTP + Uridine <=> dGDP + UMP (R01880). Catalysed by uridine kinase: udk.
* UMP <=> Uridine. dTTP + Uridine <=> dTDP + UMP (R02097). Catalysed by uridine kinase: udk.
* UMP <=> Uridine. dCTP + Uridine <=> dCDP + UMP (R02327). Catalysed by uridine kinase: udk.
* UMP <=> Uridine. dUTP + Uridine <=> dUDP + UMP (R02332). Catalysed by uridine kinase: udk.
* Riboflavin <=> FMN. FMN + H2O <=> Riboflavin + Orthophosphate (R00548, EC 3.1.3.102). Catalysed by FMN hydrolase / 5-amino-6-(5-phospho-D-ribitylamino)uracil phosphatase: yigB.
* Thiamin diphosphate <=> Thiamin monophosphate. Thiamin diphosphate + H2O <=> Thiamin monophosphate + Orthophosphate (R00615, EC 3.6.1.-). Catalysed by ribosome biogenesis GTPase / thiamine phosphate phosphatase: yjeQ.
* Thiamin diphosphate <=> Thiamin triphosphate. Thiamin diphosphate + ADP <=> Thiamin triphosphate + AMP (R11319, EC 2.7.4.3). Catalysed by adenylate kinase: adk.
* Inositol 1-phosphate <=> myo-Inositol. Inositol 1-phosphate + H2O <=> myo-Inositol + Orthophosphate (R01185, EC 3.1.3.25). Catalysed by myo-inositol-1(or 4)-monophosphatase: suhB.
* myo-Inositol <=> 2,4,6/3,5-Pentahydroxycyclohexanone. myo-Inositol + NAD+ <=> 2,4,6/3,5-Pentahydroxycyclohexanone + NADH + H+ (R01183, EC 1.1.1.18). Catalysed by myo-inositol 2-dehydrogenase / D-chiro-inositol 1-dehydrogenase: XNC1_2983.
* 2,4,6/3,5-Pentahydroxycyclohexanone <=> 3D-3,5/4-Trihydroxycyclohexane-1,2-dione. 2,4,6/3,5-Pentahydroxycyclohexanone <=> 3D-3,5/4-Trihydroxycyclohexane-1,2-dione + H2O (R02782, EC 4.2.1.44). Catalysed by inosose dehydratase: XNC1_2980.
* 3D-3,5/4-Trihydroxycyclohexane-1,2-dione <=> 5-Deoxy-D-glucuronate. 3D-3,5/4-Trihydroxycyclohexane-1,2-dione + H2O <=> 5-Deoxy-D-glucuronate (R08603, EC 3.7.1.22). Catalysed by 3D-(3,5/4)-trihydroxycyclohexane-1,2-dione acylhydrolase (decyclizing): XNC1_2984.
* 5-Deoxy-D-glucuronate <=> 2-Deoxy-5-keto-D-gluconic acid (R08503, EC 5.3.1.30). Catalysed by 5-deoxy-glucuronate isomerase: XNC1_2979.
* Menaquinone <=> Menaquinol. Menaquinone + H+ + NADH <=> Menaquinol + NAD+ (R02964, EC 1.6.5.2). Catalysed by NAD(P)H dehydrogenase (quinone): XNC1_0071.
* 2-Polyprenyl-6-methoxyphenol <=> 2-Polyprenyl-6-methoxy-1,4-benzoquinone. 2-Polyprenyl-6-methoxyphenol + Oxygen <=> 2-Polyprenyl-6-methoxy-1,4-benzoquinone + H2O (R08773, EC 1.14.13.-). Catalysed by 2-octaprenyl-6-methoxyphenol hydroxylase: ubiH.
* 2-Polyprenyl-6-methoxy-1,4-benzoquinone <=> 2-Polyprenyl-3-methyl-6-methoxy-1,4-benzoquinone. 2-Polyprenyl-6-methoxy-1,4-benzoquinone + S-Adenosyl-L-methionine <=> 2-Polyprenyl-3-methyl-6-methoxy-1,4-benzoquinone + S-Adenosyl-L-homocysteine (R08774). Catalysed by demethylmenaquinone methyltransferase / 2-methoxy-6-polyprenyl-1,4-benzoquinol methylase: ubiE.
* 2-Polyprenyl-3-methyl-6-methoxy-1,4-benzoquinone <=> 2-Polyprenyl-3-methyl-5-hydroxy-6-methoxy-1,4-benzoquinone. 2-Polyprenyl-3-methyl-6-methoxy-1,4-benzoquinone + Reduced acceptor + Oxygen <=> 2-Polyprenyl-3-methyl-5-hydroxy-6-methoxy-1,4-benzoquinone + Acceptor + H2O (R08775, EC 1.14.13.-). Catalysed by 3-demethoxyubiquinol 3-hydroxylase: ubiF.
* Links Ubiquinol and Ubiquinone. 2 Ubiquinol + Oxygen + 4 H+ <=> 2 Ubiquinone + 2 H2O + 4 H+ (R11325, EC 7.1.1.7). Catalysed by cytochrome bd ubiquinol oxidase subunit I: cydA (XNC1_1413), cioA (XNC1_2082); cytochrome bd ubiquinol oxidase subunit II: cydB (XNC1_1414), cioB (XNC1_2081).
* Links Ubiquinol and Ubiquinone. 2 Ubiquinol + Oxygen + 8 H+ <=> 2 Ubiquinone + 2 H2O + 8 H+ (R11335, EC 7.1.1.3). Catalysed by cytochrome o ubiquinol oxidase subunit II: cyoA (XNC1_0990); cytochrome o ubiquinol oxidase subunit I: cyoB (XNC1_0991).
* meso-2,6-Diaminoheptanedioate <=> UDP-N-acetylmuramoyl-L-alanyl-gamma-D-glutamyl-meso-2,6-diaminopimelate. ATP + UDP-N-acetylmuramoyl-L-alanyl-D-glutamate + meso-2,6-Diaminoheptanedioate <=> ADP + Orthophosphate + UDP-N-acetylmuramoyl-L-alanyl-gamma-D-glutamyl-meso-2,6-diaminopimelate (R02788, EC 6.3.2.13). Catalysed by UDP-N-acetylmuramoyl-L-alanyl-D-glutamate--2,6-diaminopimelate ligase: murE (XNC1_1052).
* UDP-N-acetylmuramoyl-L-alanyl-gamma-D-glutamyl-meso-2,6-diaminopimelate <=> UDP-N-acetylmuramoyl-L-alanyl-D-glutamyl-6-carboxy-L-lysyl-D-alanyl-D-alanine. ATP + UDP-N-acetylmuramoyl-L-alanyl-gamma-D-glutamyl-meso-2,6-diaminopimelate + D-Alanyl-D-alanine <=> ADP + Orthophosphate + UDP-N-acetylmuramoyl-L-alanyl-D-glutamyl-6-carboxy-L-lysyl-D-alanyl-D-alanine (R04617, EC 6.3.2.10). Catalysed by UDP-N-acetylmuramoyl-tripeptide--D-alanyl-D-alanine ligase: murF (XNC1_1053).
* UDP-N-acetylmuramoyl-L-alanyl-D-glutamyl-6-carboxy-L-lysyl-D-alanyl-D-alanine <=> Undecaprenyl-diphospho-N-acetylmuramoyl-L-alanyl-D-glutamyl-meso-2,6-diaminopimeloyl-D-alanyl-D-alanine. UDP-N-acetylmuramoyl-L-alanyl-D-glutamyl-6-carboxy-L-lysyl-D-alanyl-D-alanine + di-trans,poly-cis-Undecaprenyl phosphate <=> UMP + Undecaprenyl-diphospho-N-acetylmuramoyl-L-alanyl-D-glutamyl-meso-2,6-diaminopimeloyl-D-alanyl-D-alanine (R05630, EC 2.7.8.13). Catalysed by phospho-N-acetylmuramoyl-pentapeptide-transferase: mraY (XNC1_1054).
* Undecaprenyl-diphospho-N-acetylmuramoyl-L-alanyl-D-glutamyl-meso-2,6-diaminopimeloyl-D-alanyl-D-alanine <=> Undecaprenyl-diphospho-N-acetylmuramoyl-(N-acetylglucosamine)-L-alanyl-D-glutamyl-meso-2,6-diaminopimeloyl-D-alanyl-D-alanine. Undecaprenyl-diphospho-N-acetylmuramoyl-L-alanyl-D-glutamyl-meso-2,6-diaminopimeloyl-D-alanyl-D-alanine + UDP-N-acetyl-alpha-D-glucosamine <=> Undecaprenyl-diphospho-N-acetylmuramoyl-(N-acetylglucosamine)-L-alanyl-D-glutamyl-meso-2,6-diaminopimeloyl-D-alanyl-D-alanine + UDP (R05032, EC 2.4.1.227). Catalysed by UDP-N-acetylglucosamine--N-acetylmuramyl-(pentapeptide) pyrophosphoryl-undecaprenol N-acetylglucosamine transferase: murG (XNC1_1057).
* UDP-glucose <=> D-Glucose 1-phosphate. UDP-glucose + H2O <=> UMP + D-Glucose 1-phosphate (R00287, EC 3.6.1.9). Catalysed by nucleoside triphosphate diphosphatase: XNC1_0881.
* alpha,alpha'-Trehalose 6-phosphate <=> D-Glucose. H2O + alpha,alpha'-Trehalose 6-phosphate <=> D-Glucose + D-Glucose 6-phosphate (R00837, EC 3.2.1.93). Catalysed by trehalose-6-phosphate hydrolase: treC (XNC1_4588).
* D-Glucuronolactone <=> D-Glucarate. D-Glucuronolactone + NAD+ + 2 H2O <=> D-Glucarate + NADH + H+ (R02957, EC 1.2.1.3). Catalysed by aldehyde dehydrogenase (NAD+): aldB.
* O-Succinyl-L-homoserine <=> 2-Oxobutanoate. O-Succinyl-L-homoserine + H2O <=> 2-Oxobutanoate + Succinate + Ammonia (R00999, EC 2.5.1.48). Catalysed by cystathionine gamma-synthase: metB.
* O-Succinyl-L-homoserine <=> L-Homocysteine. O-Succinyl-L-homoserine + Hydrogen sulfide <=> L-Homocysteine + Succinate (R01288, EC 2.5.1.48). Catalysed by cystathionine gamma-synthase: metB.
* Indole-3-acetaldehyde <=> Indole-3-acetate. Indole-3-acetaldehyde + NAD+ + H2O <=> Indole-3-acetate + NADH + H+ (R02678, EC 1.2.1.3). Catalysed by aldehyde dehydrogenase (NAD+): aldB.
* (Indol-3-yl)acetamide <=> Indole-3-acetate. (Indol-3-yl)acetamide + H2O <=> Indole-3-acetate + Ammonia (R03096, EC 3.5.1.4). Catalysed by amidase: XNC1_0593.
* 3-Indoleacetonitrile <=> Indole-3-acetate. 3-Indoleacetonitrile + 2 H2O <=> Indole-3-acetate + Ammonia (R03093, EC 3.5.5.1). Catalysed by nitrilase: XNC1_2121.
* Phenylacetyl-CoA <=> Phenylacetic acid. Phenylacetyl-CoA + H2O <=> Phenylacetic acid + CoA (R09840, EC 3.1.2.-). Catalysed by acyl-CoA thioesterase: XNC1_4624.
* 3,4-Dihydroxyphenylacetaldehyde <=> 3,4-Dihydroxyphenylacetate. 3,4-Dihydroxyphenylacetaldehyde + NAD+ + H2O <=> 3,4-Dihydroxyphenylacetate + NADH + H+ (R03300, EC 1.2.1.39). Catalysed by phenylacetaldehyde dehydrogenase: feaB.
* Nicotinate D-ribonucleotide <=> Nicotinate. Nicotinate D-ribonucleotide + Diphosphate + ADP + Orthophosphate <=> Nicotinate + 5-Phospho-alpha-D-ribose 1-diphosphate + ATP + H2O + H+ (R01724, EC 6.3.4.21). Catalysed by nicotinate phosphoribosyltransferase: pncB (XNC1_1588).
* Nicotinate <=> Nicotinamide. Nicotinamide + H2O <=> Nicotinate + Ammonia (R01268, EC 3.5.1.19). Catalysed by nicotinamidase/pyrazinamidase: pncA (XNC1_2501).
* Nicotinate D-ribonucleotide <=> Deamino-NAD+. Deamino-NAD+ + H2O <=> AMP + Nicotinate D-ribonucleotide (R03004, EC 3.6.1.22, 3.6.1.9). Catalysed by NAD+ diphosphatase: XNC1_0615; nucleoside triphosphate diphosphatase: XNC1_0881.
* Nicotinate D-ribonucleotide <=> Nicotinate D-ribonucleoside. Nicotinate D-ribonucleotide + H2O <=> Nicotinate D-ribonucleoside + Orthophosphate (R03346, EC 3.1.3.5). Catalysed by 5'/3'-nucleotidase: surE; 5'-nucleotidase / UDP-sugar diphosphatase: ushA.
* Nicotinate D-ribonucleoside <=> Nicotinate. Nicotinate D-ribonucleoside + Orthophosphate <=> Nicotinate + alpha-D-Ribose 1-phosphate + H+ (R02295, EC 2.4.2.1). Catalysed by purine-nucleoside phosphorylase: deoD.
* NAD+ <=> NADP+. ATP + NAD+ <=> ADP + NADP+ (R00104, EC 2.7.1.23). Catalysed by NAD+ kinase: nadK (XNC1_3250).
* NAD+ <=> NADP+. NADPH + NAD+ <=> NADP+ + NADH (R00112, EC 1.6.1.1). Catalysed by NAD(P) transhydrogenase: sthA (XNC1_0273).
* NAD+ <=> Nicotinamide. NAD+ + Histone N6-acetyl-L-lysine + H2O <=> Nicotinamide + Histone-L-lysine + O-Acetyl-ADP-ribose + H+ (R10633, EC 2.3.1.286). Catalysed by NAD-dependent protein deacetylase/lipoamidase: cobB (XNC1_2716).
* NAD+ <=> Nicotinamide. NAD+ + Protein N6-acetyl-L-lysine + H2O <=> Nicotinamide + Protein lysine + O-Acetyl-ADP-ribose + H+ (R10634, EC 2.3.1.286). Catalysed by NAD-dependent protein deacetylase/lipoamidase: cobB.
* NAD+ <=> NADP+. NADPH + NAD+ + H+ <=> NADP+ + NADH + H+ (R13176, EC 7.1.1.1). Catalysed by proton-translocating NAD(P)+ transhydrogenase subunit alpha: pntA (XNC1_2226); proton-translocating NAD(P)+ transhydrogenase subunit beta: pntB (XNC1_2227).
* dGDP <=> dGTP. dGTP + Pyruvate <=> dGDP + Phosphoenolpyruvate (R01858, EC 2.7.1.40). Catalysed by pyruvate kinase: pykF, pykA.
* dGDP <=> dGMP. ATP + dGMP <=> ADP + dGDP (R02090, EC 2.7.4.8). Catalysed by guanylate kinase: gmk.
* dCDP <=> dCMP. ATP + dCMP <=> ADP + dCDP (R01665, EC 2.7.4.25). Catalysed by CMP/dCMP kinase: cmk.
* Links Enzyme N6-(lipoyl)lysine + 4-Methyl-2-oxopentanoate and [Dihydrolipoyllysine-residue (2-methylpropanoyl)transferase] S-(3-methylbutanoyl)dihydrolipoyllysine. 4-Methyl-2-oxopentanoate + Enzyme N6-(lipoyl)lysine <=> [Dihydrolipoyllysine-residue (2-methylpropanoyl)transferase] S-(3-methylbutanoyl)dihydrolipoyllysine + CO2 (R01702, EC 1.2.4.4). Catalysed by 2-oxoisovalerate dehydrogenase E1 component: XNC1_1758.
* L-Alanine <=> D-Alanine (R00401, EC 5.1.1.1). Catalysed by alanine racemase: dadX (XNC1_2512), alr (XNC1_3919).
* 4-Guanidinobutanamide <=> 4-Guanidinobutanoate. 4-Guanidinobutanamide + H2O <=> 4-Guanidinobutanoate + Ammonia (R03180, EC 3.5.1.4). Catalysed by amidase: XNC1_0593.
* 4-Guanidinobutanoate <=> 4-Aminobutanoate. L-Arginine + 4-Aminobutanoate <=> L-Ornithine + 4-Guanidinobutanoate (R01989, EC 2.1.4.1). Catalysed by glycine amidinotransferase: XNC1_2236.
* L-Arginine <=> D-Arginine (R00567, EC 5.1.1.10). Catalysed by amino-acid racemase: XNC1_4208.
* Indole <=> L-Tryptophan. L-Tryptophan + H2O <=> Indole + Pyruvate + Ammonia (R00673, EC 4.1.99.1). Catalysed by tryptophanase: tnaA (XNC1_0444), tnaA (XNC1_2962).
* Indole <=> L-Tryptophan. L-Serine + Indole <=> L-Tryptophan + H2O (R00674, EC 4.2.1.20). Catalysed by tryptophan synthase alpha chain: trpA; tryptophan synthase beta chain: trpB.
* Pyridoxal phosphate <=> Pyridoxamine phosphate. Pyridoxamine phosphate + H2O + Oxygen <=> Pyridoxal phosphate + Ammonia + Hydrogen peroxide (R00277, EC 1.4.3.5). Catalysed by pyridoxamine 5'-phosphate oxidase: XNC1_0697, pdxH.
* Pyridoxamine phosphate <=> Pyridoxamine. ATP + Pyridoxamine <=> ADP + Pyridoxamine phosphate (R02493, EC 2.7.1.35). Catalysed by pyridoxine kinase: pdxY.
* D-Gluconic acid <=> 6-Phospho-D-gluconate. ATP + D-Gluconic acid <=> ADP + 6-Phospho-D-gluconate (R01737, EC 2.7.1.12). Catalysed by gluconokinase: gntK (XNC1_2944).
* O-Phospho-L-serine <=> L-Cysteine. O-Phospho-L-serine + Hydrogen sulfide <=> L-Cysteine + Orthophosphate (R07274, EC 2.5.1.47). Catalysed by cysteine synthase: XNC1_1083, cysK.
* Thiamine <=> Thiamin monophosphate. ATP + Thiamine <=> ADP + Thiamin monophosphate (R02134, EC 2.7.1.89). Catalysed by thiamine kinase: XNC1_2725.
* Thymine <=> Thymidine. Thymidine + Orthophosphate <=> Thymine + 2-Deoxy-D-ribose 1-phosphate (R01570, EC 2.4.2.4). Catalysed by thymidine phosphorylase: deoA (XNC1_3807).
* Thymidine <=> dTMP. ATP + Thymidine <=> ADP + dTMP (R01567, EC 2.7.1.21). Catalysed by thymidine kinase: tdk (XNC1_2483).
* dTTP <=> dTMP. dTTP + H2O <=> dTMP + Diphosphate (R11323, EC 3.6.1.9, 3.6.1.-). Catalysed by nucleoside triphosphate diphosphatase: XNC1_0881; nucleoside triphosphate pyrophosphatase: XNC1_0787.
* Thymidine <=> dTMP. dTMP + H2O <=> Thymidine + Orthophosphate (R01569, EC 3.1.3.5, 3.1.3.89). Catalysed by 5'/3'-nucleotidase: surE; 5'-deoxynucleotidase: XNC1_2806; 5'-nucleotidase / UDP-sugar diphosphatase: ushA.
* 7,8-Diaminononanoate <=> 8-Amino-7-(carboxyamino)nonanoate. 7,8-Diaminononanoate + CO2 <=> 8-Amino-7-(carboxyamino)nonanoate (R12933, EC 6.3.3.3). Catalysed by dethiobiotin synthetase: bioD, ynfK.
* 3-Hydroxypimeloyl-CoA <=> 3-Oxopimeloyl-CoA. 3-Hydroxypimeloyl-CoA + NAD+ <=> 3-Oxopimeloyl-CoA + NADH + H+ (R05305, EC 1.1.1.35). Catalysed by 3-hydroxyacyl-CoA dehydrogenase / enoyl-CoA hydratase / 3-hydroxybutyryl-CoA epimerase: fadJ; 3-hydroxyacyl-CoA dehydrogenase / enoyl-CoA hydratase / 3-hydroxybutyryl-CoA epimerase / enoyl-CoA isomerase: fadB.
* 3-Oxopimeloyl-CoA <=> Glutaryl-CoA. 3-Oxopimeloyl-CoA + CoA <=> Glutaryl-CoA + Acetyl-CoA (R05586, EC 2.3.1.16). Catalysed by acetyl-CoA acyltransferase: fadI, fadA.
* Biotin <=> Biotinyl-5'-AMP. ATP + Biotin <=> Diphosphate + Biotinyl-5'-AMP (R01074, EC 6.3.4.15). Catalysed by BirA family transcriptional regulator, biotin operon repressor / biotin---[acetyl-CoA-carboxylase] ligase: birA (XNC1_0288).
* Biotinyl-5'-AMP <=> Holo-[carboxylase]. Biotinyl-5'-AMP + Apo-[carboxylase] <=> AMP + Holo-[carboxylase] (R05145, EC 6.3.4.15). Catalysed by BirA family transcriptional regulator, biotin operon repressor / biotin---[acetyl-CoA-carboxylase] ligase: birA.
* HCO3- <=> CO2. HCO3- + H+ <=> CO2 + H2O (R10092, EC 4.2.1.1). Catalysed by carbonic anhydrase: yadF (XNC1_0910); carbonic anhydrase: XNC1_2800.
* Maltose <=> D-Glucose. Amylose + n D-Glucose <=> n Maltose (R05196, EC 2.4.1.25). Catalysed by 4-alpha-glucanotransferase: malQ.
* S-Adenosyl-L-homocysteine <=> S-Inosyl-L-homocysteine. S-Adenosyl-L-homocysteine + H2O <=> S-Inosyl-L-homocysteine + Ammonia (R00193, EC 3.5.4.28). Catalysed by 5-methylthioadenosine/S-adenosylhomocysteine deaminase: XNC1_4240.
* Tetrahydrobiopterin <=> 7,8-Dihydrobiopterin. Tetrahydrobiopterin + NADP+ <=> 7,8-Dihydrobiopterin + NADPH + H+ (R11765, EC 1.5.1.3). Catalysed by dihydrofolate reductase: folA.
* O-Acetyl-L-serine <=> S-Sulfo-L-cysteine. O-Acetyl-L-serine + Thiosulfate <=> S-Sulfo-L-cysteine + Acetate (R03132, EC 2.5.1.144). Catalysed by S-sulfo-L-cysteine synthase (O-acetyl-L-serine-dependent): cysM (XNC1_3223).
* L-2,4-Diaminobutanoate <=> 1,3-Diaminopropane. L-2,4-Diaminobutanoate <=> 1,3-Diaminopropane + CO2 (R07650, EC 4.1.1.86). Catalysed by L-2,4-diaminobutyrate decarboxylase: XNC1_1305.
* Reduced FMN <=> Prenylated FMNH2. Dimethylallyl phosphate + Reduced FMN <=> Prenylated FMNH2 + Orthophosphate (R11225, EC 2.5.1.129). Catalysed by flavin prenyltransferase: ubiX.
* 2-Hydroxyhepta-2,4-dienedioate <=> 2,4-Dihydroxyhept-2-enedioate. 2-Hydroxyhepta-2,4-dienedioate + H2O <=> 2,4-Dihydroxyhept-2-enedioate (R06897, EC 4.2.1.-). Catalysed by 2-oxo-hept-3-ene-1,7-dioate hydratase: XNC1_0817.
* 2-Oxohept-3-enedioate <=> 2,4-Dihydroxyhept-2-enedioate. 2-Oxohept-3-enedioate + H2O <=> 2,4-Dihydroxyhept-2-enedioate (R04132, EC 4.2.1.-). Catalysed by 2-oxo-hept-3-ene-1,7-dioate hydratase: XNC1_0817.
* S-(Hydroxymethyl)glutathione <=> S-Formylglutathione. S-(Hydroxymethyl)glutathione + NAD+ <=> S-Formylglutathione + NADH + H+ (R06983, EC 1.1.1.284). Catalysed by S-(hydroxymethyl)glutathione dehydrogenase / alcohol dehydrogenase: adhC.
* S-Formylglutathione <=> Formate. S-Formylglutathione + H2O <=> Formate + Glutathione (R00527, EC 3.1.2.12). Catalysed by S-formylglutathione hydrolase: yeiG (XNC1_2053).
* Molybdoenzyme molybdenum cofactor <=> Guanylyl molybdenum cofactor. Molybdoenzyme molybdenum cofactor + GTP <=> Guanylyl molybdenum cofactor + Diphosphate (R11581, EC 2.7.7.77). Catalysed by molybdenum cofactor guanylyltransferase: mobA (XNC1_4328).
* 5-Oxoproline <=> L-Glutamate. ATP + 5-Oxoproline + 2 H2O <=> ADP + Orthophosphate + L-Glutamate (R00251, EC 3.5.2.9). Catalysed by 5-oxoprolinase (ATP-hydrolysing) subunit A: ybgL (XNC1_0631).
* Propanoate <=> Propanoyl-CoA. ATP + Propanoate + CoA <=> AMP + Diphosphate + Propanoyl-CoA (R00925, EC 6.2.1.1, 6.2.1.17). Catalysed by acetyl-CoA synthetase: acs; propionyl-CoA synthetase: XNC1_1227.
* Propanoate <=> Propanoyl phosphate. ATP + Propanoate <=> ADP + Propanoyl phosphate (R01353, EC 2.7.2.1). Catalysed by acetate kinase: ackA.
* D-Tagatose 6-phosphate <=> D-Tagatose 1,6-bisphosphate. D-Tagatose 6-phosphate + ATP <=> D-Tagatose 1,6-bisphosphate + ADP (R03236, EC 2.7.1.11). Catalysed by 6-phosphofructokinase 1: pfkA.
* D-Tagatose 6-phosphate <=> D-Tagatose 1,6-bisphosphate. CTP + D-Tagatose 6-phosphate <=> CDP + D-Tagatose 1,6-bisphosphate (R03237, EC 2.7.1.11). Catalysed by 6-phosphofructokinase 1: pfkA.
* D-Tagatose 6-phosphate <=> D-Tagatose 1,6-bisphosphate. UTP + D-Tagatose 6-phosphate <=> UDP + D-Tagatose 1,6-bisphosphate (R03238, EC 2.7.1.11). Catalysed by 6-phosphofructokinase 1: pfkA.
* D-Tagatose 6-phosphate <=> D-Tagatose 1,6-bisphosphate. ITP + D-Tagatose 6-phosphate <=> IDP + D-Tagatose 1,6-bisphosphate (R03239, EC 2.7.1.11). Catalysed by 6-phosphofructokinase 1: pfkA.
* myo-Inositol 4-phosphate <=> myo-Inositol. myo-Inositol 4-phosphate + H2O <=> myo-Inositol + Orthophosphate (R01186, EC 3.1.3.25). Catalysed by myo-inositol-1(or 4)-monophosphatase: suhB.
* Glycerone <=> Glycerol. Glycerol + NAD+ <=> Glycerone + NADH + H+ (R01034, EC 1.1.1.6). Catalysed by glycerol dehydrogenase: gldA (XNC1_0651).
* 4-Aminobutyraldehyde <=> 4-Aminobutanoate. 4-Aminobutyraldehyde + NADP+ + H2O <=> 4-Aminobutanoate + NADPH + H+ (R01986, EC 1.2.1.3). Catalysed by aldehyde dehydrogenase (NAD+): aldB.
* 4-Aminobutyraldehyde <=> 4-Aminobutanoate. 4-Aminobutyraldehyde + NAD+ + H2O <=> 4-Aminobutanoate + NADH + H+ (R02549, EC 1.2.1.3). Catalysed by aldehyde dehydrogenase (NAD+): aldB.
* Putrescine <=> N-Acetylputrescine. Acetyl-CoA + Putrescine <=> CoA + N-Acetylputrescine (R01154, EC 2.3.1.57). Catalysed by diamine N-acetyltransferase: XNC1_2468, speG (XNC1_2675).
* 3,4-Dihydroxymandelaldehyde <=> 3,4-Dihydroxyphenylethyleneglycol. 3,4-Dihydroxyphenylethyleneglycol + NAD+ <=> 3,4-Dihydroxymandelaldehyde + NADH + H+ (R04880, EC 1.1.1.1). Catalysed by S-(hydroxymethyl)glutathione dehydrogenase / alcohol dehydrogenase: adhC; acetaldehyde dehydrogenase / alcohol dehydrogenase: adhE; alcohol dehydrogenase: yiaY (XNC1_1507).
* L-Glutamate 5-semialdehyde <=> L-Glutamate. L-Glutamate 5-semialdehyde + NAD+ + H2O <=> L-Glutamate + NADH + H+ (R00245, EC 1.2.1.88). Catalysed by RHH-type transcriptional regulator, proline utilization regulon repressor / proline dehydrogenase / delta 1-pyrroline-5-carboxylate dehydrogenase: putA.
* 3'-Phosphoadenylyl sulfate <=> Adenylyl sulfate. 3'-Phosphoadenylyl sulfate + H2O <=> Adenylyl sulfate + Orthophosphate (R00508, EC 3.1.3.7). Catalysed by 3'(2'), 5'-bisphosphate nucleotidase: cysQ (XNC1_0473), XNC1_3495.
* sn-Glycerol 3-phosphate <=> Glycerone phosphate. sn-Glycerol 3-phosphate + NAD+ <=> Glycerone phosphate + NADH + H+ (R00842, EC 1.1.1.94). Catalysed by glycerol-3-phosphate dehydrogenase (NAD(P)+): gpsA (XNC1_0141).
* sn-Glycerol 3-phosphate <=> Glycerone phosphate. sn-Glycerol 3-phosphate + NADP+ <=> Glycerone phosphate + NADPH + H+ (R00844, EC 1.1.1.94). Catalysed by glycerol-3-phosphate dehydrogenase (NAD(P)+): gpsA.
* sn-Glycerol 3-phosphate <=> Glycerol. ATP + Glycerol <=> ADP + sn-Glycerol 3-phosphate (R00847, EC 2.7.1.30). Catalysed by glycerol kinase: glpK (XNC1_0213).
* sn-Glycerol 3-phosphate <=> Glycerone phosphate. sn-Glycerol 3-phosphate + FAD <=> Glycerone phosphate + FADH2 (R00848, EC 1.1.5.3). Catalysed by glycerol-3-phosphate dehydrogenase: glpD (XNC1_4469).
* sn-Glycerol 3-phosphate <=> 1-Acyl-sn-glycerol 3-phosphate. Acyl phosphate + sn-Glycerol 3-phosphate <=> 1-Acyl-sn-glycerol 3-phosphate + Orthophosphate (R12241, EC 2.3.1.275). Catalysed by acyl phosphate:glycerol-3-phosphate acyltransferase: ygiH (XNC1_4090).
* 1,2-Diacyl-sn-glycerol <=> Phosphatidate. ATP + 1,2-Diacyl-sn-glycerol <=> ADP + Phosphatidate (R02240, EC 2.7.1.107). Catalysed by diacylglycerol kinase (ATP): dgkA (XNC1_3936).
